Pathway: Biosynthesis of secondary metabolites - Stenotrophomonas sp. SBJS02 (part 1 of 2)
KEGG pathway stej01110
Organism: Stenotrophomonas sp. SBJS02 (Prokaryotes > Bacteria > other Gammaproteobacteria > Stenotrophomonas)
Derived from the reference map by orthology, which does not show that the pathway is active here.
Class: Pathway map

Histidine biosynthesis, PRPP => histidine (module M00026, complete in this genome)
1. 5-Phospho-alpha-D-ribose 1-diphosphate <=> 1-(5-Phospho-D-ribosyl)-ATP. 1-(5-Phospho-D-ribosyl)-ATP + Diphosphate <=> ATP + 5-Phospho-alpha-D-ribose 1-diphosphate (R01071, EC 2.4.2.17). Catalysed by ATP phosphoribosyltransferase: hisG (FQS62_009945).
2. 1-(5-Phospho-D-ribosyl)-ATP <=> Phosphoribosyl-AMP. 1-(5-Phospho-D-ribosyl)-ATP + H2O <=> Phosphoribosyl-AMP + Diphosphate (R04035, EC 3.6.1.31). Catalysed by phosphoribosyl-AMP cyclohydrolase / phosphoribosyl-ATP pyrophosphohydrolase: hisIE (FQS62_009980).
3. Phosphoribosyl-AMP <=> 5-(5-Phospho-D-ribosylaminoformimino)-1-(5-phosphoribosyl)-imidazole-4-carboxamide. Phosphoribosyl-AMP + H2O <=> 5-(5-Phospho-D-ribosylaminoformimino)-1-(5-phosphoribosyl)-imidazole-4-carboxamide (R04037, EC 3.5.4.19). Catalysed by phosphoribosyl-AMP cyclohydrolase / phosphoribosyl-ATP pyrophosphohydrolase: hisIE.
4. 5-(5-Phospho-D-ribosylaminoformimino)-1-(5-phosphoribosyl)-imidazole-4-carboxamide <=> N-(5'-Phospho-D-1'-ribulosylformimino)-5-amino-1-(5''-phospho-D-ribosyl)-4-imidazolecarboxamide (R04640, EC 5.3.1.16). Catalysed by phosphoribosylformimino-5-aminoimidazole carboxamide ribotide isomerase: hisA (FQS62_009970).
5. N-(5'-Phospho-D-1'-ribulosylformimino)-5-amino-1-(5''-phospho-D-ribosyl)-4-imidazolecarboxamide <=> D-erythro-1-(Imidazol-4-yl)glycerol 3-phosphate. N-(5'-Phospho-D-1'-ribulosylformimino)-5-amino-1-(5''-phospho-D-ribosyl)-4-imidazolecarboxamide + L-Glutamine <=> D-erythro-1-(Imidazol-4-yl)glycerol 3-phosphate + 1-(5'-Phosphoribosyl)-5-amino-4-imidazolecarboxamide + L-Glutamate (R04558, EC 4.3.2.10). Catalysed by imidazole glycerol-phosphate synthase subunit HisF: hisF (FQS62_009975); imidazole glycerol-phosphate synthase subunit HisH: hisH (FQS62_009965).
6. D-erythro-1-(Imidazol-4-yl)glycerol 3-phosphate <=> 3-(Imidazol-4-yl)-2-oxopropyl phosphate. D-erythro-1-(Imidazol-4-yl)glycerol 3-phosphate <=> 3-(Imidazol-4-yl)-2-oxopropyl phosphate + H2O (R03457, EC 4.2.1.19). Catalysed by imidazoleglycerol-phosphate dehydratase / histidinol-phosphatase: hisB (FQS62_009960).
7. 3-(Imidazol-4-yl)-2-oxopropyl phosphate <=> L-Histidinol phosphate. L-Histidinol phosphate + 2-Oxoglutarate <=> 3-(Imidazol-4-yl)-2-oxopropyl phosphate + L-Glutamate (R03243, EC 2.6.1.9). Catalysed by histidinol-phosphate aminotransferase: hisC (FQS62_009955), FQS62_014530.
8. L-Histidinol phosphate <=> L-Histidinol. L-Histidinol phosphate + H2O <=> L-Histidinol + Orthophosphate (R03013, EC 3.1.3.15). Catalysed by imidazoleglycerol-phosphate dehydratase / histidinol-phosphatase: hisB.
9. L-Histidinol <=> L-Histidinal. L-Histidinol + NAD+ <=> L-Histidinal + NADH + H+ (R03012, EC 1.1.1.23). Catalysed by histidinol dehydrogenase: hisD (FQS62_009950).
10. L-Histidinal <=> L-Histidine. L-Histidinal + H2O + NAD+ <=> L-Histidine + NADH + H+ (R01163, EC 1.1.1.23). Catalysed by histidinol dehydrogenase: hisD.

Heme biosynthesis, plants and bacteria, glutamate => heme (module M00121, complete in this genome)
1. L-Glutamate <=> L-Glutamyl-tRNA(Glu). tRNA(Glu) + L-Glutamate + ATP <=> L-Glutamyl-tRNA(Glu) + Diphosphate + AMP (R05578, EC 6.1.1.17). Catalysed by glutamyl-tRNA synthetase: gltX (FQS62_006940).
2. L-Glutamyl-tRNA(Glu) <=> (S)-4-Amino-5-oxopentanoate. L-Glutamyl-tRNA(Glu) + NADPH + H+ <=> (S)-4-Amino-5-oxopentanoate + tRNA(Glu) + NADP+ (R04109, EC 1.2.1.70). Catalysed by glutamyl-tRNA reductase: hemA (FQS62_003890).
3. (S)-4-Amino-5-oxopentanoate <=> 5-Aminolevulinate. 5-Aminolevulinate <=> (S)-4-Amino-5-oxopentanoate (R02272, EC 5.4.3.8). Catalysed by glutamate-1-semialdehyde 2,1-aminomutase: hemL (FQS62_018195).
4. 5-Aminolevulinate <=> Porphobilinogen. 2 5-Aminolevulinate <=> Porphobilinogen + 2 H2O (R00036, EC 4.2.1.24). Catalysed by porphobilinogen synthase: hemB (FQS62_021100).
5. Porphobilinogen <=> Hydroxymethylbilane. 4 Porphobilinogen + H2O <=> Hydroxymethylbilane + 4 Ammonia (R00084, EC 2.5.1.61). Catalysed by hydroxymethylbilane synthase: hemC (FQS62_019470).
6. Hydroxymethylbilane <=> Uroporphyrinogen III. Hydroxymethylbilane <=> Uroporphyrinogen III + H2O (R03165, EC 4.2.1.75). Catalysed by uroporphyrinogen-III synthase: FQS62_000780.
7. Uroporphyrinogen III <=> Coproporphyrinogen III. Uroporphyrinogen III <=> Coproporphyrinogen III + 4 CO2 (R03197, EC 4.1.1.37). Catalysed by uroporphyrinogen decarboxylase: hemE (FQS62_016835).
8. Coproporphyrinogen III <=> Protoporphyrinogen IX. Coproporphyrinogen III + Oxygen <=> Protoporphyrinogen IX + 2 CO2 + 2 H2O (R03220, EC 1.3.3.3). Catalysed by coproporphyrinogen III oxidase: hemF (FQS62_021650). Alternatively: Coproporphyrinogen III + 2 S-Adenosyl-L-methionine <=> Protoporphyrinogen IX + 2 CO2 + 2 L-Methionine + 2 5'-Deoxyadenosine (R06895, EC 1.3.98.3). Catalysed by oxygen-independent coproporphyrinogen III oxidase: hemN (FQS62_008115).
9. Protoporphyrinogen IX => Protoporphyrin. Protoporphyrinogen IX + 3 Acceptor <=> Protoporphyrin + 3 Reduced acceptor (R12605, EC 1.3.99.-). Catalysed by protoporphyrinogen IX oxidase: FQS62_007150.
10. Protoporphyrin <=> Heme. Protoporphyrin + Fe2+ <=> Heme + 2 H+ (R00310, EC 4.98.1.1). Catalysed by protoporphyrin/coproporphyrin ferrochelatase: hemH (FQS62_021910).

Riboflavin biosynthesis, plants and bacteria, GTP => riboflavin/FMN/FAD (module M00125, complete in this genome)
1. GTP <=> 2,5-Diamino-6-(5-phospho-D-ribosylamino)pyrimidin-4(3H)-one. GTP + 4 H2O <=> Formate + 2,5-Diamino-6-(5-phospho-D-ribosylamino)pyrimidin-4(3H)-one + 2 Orthophosphate (R00425, EC 3.5.4.25). Catalysed by GTP cyclohydrolase II: ribA (FQS62_019645); 3,4-dihydroxy 2-butanone 4-phosphate synthase / GTP cyclohydrolase II: ribB (FQS62_003175).
2. 2,5-Diamino-6-(5-phospho-D-ribosylamino)pyrimidin-4(3H)-one <=> 5-Amino-6-(5'-phosphoribosylamino)uracil. 2,5-Diamino-6-(5-phospho-D-ribosylamino)pyrimidin-4(3H)-one + H2O <=> 5-Amino-6-(5'-phosphoribosylamino)uracil + Ammonia (R03459, EC 3.5.4.26). Catalysed by diaminohydroxyphosphoribosylaminopyrimidine deaminase / 5-amino-6-(5-phosphoribosylamino)uracil reductase: ribD (FQS62_003145).
3. 5-Amino-6-(5'-phosphoribosylamino)uracil <=> 5-Amino-6-(5'-phospho-D-ribitylamino)uracil. 5-Amino-6-(5'-phospho-D-ribitylamino)uracil + NADP+ <=> 5-Amino-6-(5'-phosphoribosylamino)uracil + NADPH + H+ (R03458, EC 1.1.1.193). Catalysed by diaminohydroxyphosphoribosylaminopyrimidine deaminase / 5-amino-6-(5-phosphoribosylamino)uracil reductase: ribD.
4. 5-Amino-6-(5'-phospho-D-ribitylamino)uracil <=> 5-Amino-6-(1-D-ribitylamino)uracil. 5-Amino-6-(5'-phospho-D-ribitylamino)uracil + H2O <=> 5-Amino-6-(1-D-ribitylamino)uracil + Orthophosphate (R07280, EC 3.1.3.104). Catalysed by FMN hydrolase / 5-amino-6-(5-phospho-D-ribitylamino)uracil phosphatase: FQS62_001495.
5. New starting compound: D-Ribulose 5-phosphate <=> L-3,4-Dihydroxybutan-2-one 4-phosphate. D-Ribulose 5-phosphate <=> L-3,4-Dihydroxybutan-2-one 4-phosphate + Formate (R07281, EC 4.1.99.12). Catalysed by 3,4-dihydroxy 2-butanone 4-phosphate synthase / GTP cyclohydrolase II: ribB.
6. 5-Amino-6-(1-D-ribitylamino)uracil + L-3,4-Dihydroxybutan-2-one 4-phosphate <=> 6,7-Dimethyl-8-(D-ribityl)lumazine. 5-Amino-6-(1-D-ribitylamino)uracil + L-3,4-Dihydroxybutan-2-one 4-phosphate <=> 6,7-Dimethyl-8-(D-ribityl)lumazine + 2 H2O + Orthophosphate (R04457, EC 2.5.1.78). Catalysed by 6,7-dimethyl-8-ribityllumazine synthase: ribH (FQS62_003180).
7. 6,7-Dimethyl-8-(D-ribityl)lumazine <=> Riboflavin. 2 6,7-Dimethyl-8-(D-ribityl)lumazine <=> Riboflavin + 5-Amino-6-(1-D-ribitylamino)uracil (R00066, EC 2.5.1.9). Catalysed by riboflavin synthase: FQS62_003170.
8. Riboflavin <=> FMN. ATP + Riboflavin <=> ADP + FMN (R00549, EC 2.7.1.26). Catalysed by riboflavin kinase / FMN adenylyltransferase: FQS62_006005.
9. FMN <=> FAD. ATP + FMN <=> Diphosphate + FAD (R00161, EC 2.7.7.2). Catalysed by riboflavin kinase / FMN adenylyltransferase: FQS62_006005.

Shikimate pathway, phosphoenolpyruvate + erythrose-4P => chorismate (module M00022, complete in this genome)
1. Phosphoenolpyruvate + D-Erythrose 4-phosphate <=> 2-Dehydro-3-deoxy-D-arabino-heptonate 7-phosphate. Phosphoenolpyruvate + D-Erythrose 4-phosphate + H2O <=> 2-Dehydro-3-deoxy-D-arabino-heptonate 7-phosphate + Orthophosphate (R01826, EC 2.5.1.54). Catalysed by 3-deoxy-7-phosphoheptulonate synthase: FQS62_004180, FQS62_019810.
2. 2-Dehydro-3-deoxy-D-arabino-heptonate 7-phosphate <=> 3-Dehydroquinate. 2-Dehydro-3-deoxy-D-arabino-heptonate 7-phosphate <=> 3-Dehydroquinate + Orthophosphate (R03083, EC 4.2.3.4). Catalysed by 3-dehydroquinate synthase: aroB (FQS62_016825).
3. 3-Dehydroquinate <=> 3-Dehydroshikimate. 3-Dehydroquinate <=> 3-Dehydroshikimate + H2O (R03084, EC 4.2.1.10). Catalysed by 3-dehydroquinate dehydratase I: FQS62_001045; 3-dehydroquinate dehydratase II: aroQ (FQS62_019985).
4. 3-Dehydroshikimate <=> Shikimate. Shikimate + NADP+ <=> 3-Dehydroshikimate + NADPH + H+ (R02413, EC 1.1.1.25). Catalysed by shikimate dehydrogenase: aroE (FQS62_021085).
5. Shikimate <=> Shikimate 3-phosphate. ATP + Shikimate <=> ADP + Shikimate 3-phosphate (R02412, EC 2.7.1.71). Catalysed by shikimate kinase: FQS62_016820.
6. Shikimate 3-phosphate <=> 5-O-(1-Carboxyvinyl)-3-phosphoshikimate. Phosphoenolpyruvate + Shikimate 3-phosphate <=> Orthophosphate + 5-O-(1-Carboxyvinyl)-3-phosphoshikimate (R03460, EC 2.5.1.19). Catalysed by 3-phosphoshikimate 1-carboxyvinyltransferase: aroA (FQS62_014325).
7. 5-O-(1-Carboxyvinyl)-3-phosphoshikimate <=> Chorismate. 5-O-(1-Carboxyvinyl)-3-phosphoshikimate <=> Chorismate + Orthophosphate (R01714, EC 4.2.3.5). Catalysed by chorismate synthase: aroC (FQS62_015935).

Tryptophan biosynthesis, chorismate => tryptophan (module M00023, complete in this genome)
1. Chorismate <=> Anthranilate. Chorismate + Ammonia <=> Anthranilate + Pyruvate + H2O (R00985, EC 4.1.3.27). Catalysed by anthranilate synthase component I: trpE (FQS62_020355); anthranilate synthase component II: FQS62_020345. Alternatively: Chorismate + L-Glutamine <=> Anthranilate + Pyruvate + L-Glutamate (R00986, EC 4.1.3.27). Catalysed by anthranilate synthase component I: trpE; anthranilate synthase component II: FQS62_020345.
2. Anthranilate <=> N-(5-Phospho-D-ribosyl)anthranilate. N-(5-Phospho-D-ribosyl)anthranilate + Diphosphate <=> Anthranilate + 5-Phospho-alpha-D-ribose 1-diphosphate (R01073, EC 2.4.2.18). Catalysed by anthranilate phosphoribosyltransferase: trpD (FQS62_020340).
3. N-(5-Phospho-D-ribosyl)anthranilate <=> 1-(2-Carboxyphenylamino)-1-deoxy-D-ribulose 5-phosphate (R03509, EC 5.3.1.24). Catalysed by phosphoribosylanthranilate isomerase: FQS62_015905.
4. 1-(2-Carboxyphenylamino)-1-deoxy-D-ribulose 5-phosphate <=> Indoleglycerol phosphate. 1-(2-Carboxyphenylamino)-1-deoxy-D-ribulose 5-phosphate <=> Indoleglycerol phosphate + CO2 + H2O (R03508, EC 4.1.1.48). Catalysed by indole-3-glycerol phosphate synthase: trpC (FQS62_020335).
5. Indoleglycerol phosphate <=> L-Tryptophan. L-Serine + Indoleglycerol phosphate <=> L-Tryptophan + D-Glyceraldehyde 3-phosphate + H2O (R02722, EC 4.2.1.20). Catalysed by tryptophan synthase alpha chain: trpA (FQS62_015855); tryptophan synthase beta chain: trpB (FQS62_015865).

Glyoxylate cycle (module M00012, complete in this genome)
1. Acetyl-CoA + Oxaloacetate <=> Citrate. Citrate + CoA <=> Acetyl-CoA + H2O + Oxaloacetate (R00351, EC 2.3.3.1, 2.3.3.5). Catalysed by citrate synthase: FQS62_018005; 2-methylcitrate synthase: prpC (FQS62_016780).
2. Citrate <=> cis-Aconitate. Citrate <=> cis-Aconitate + H2O (R01325, EC 4.2.1.3). Catalysed by aconitate hydratase 2 / 2-methylisocitrate dehydratase: acnB (FQS62_010350); aconitate hydratase A / 2-methylisocitrate dehydratase: acnA (FQS62_010335).
3. cis-Aconitate <=> Isocitrate. Isocitrate <=> cis-Aconitate + H2O (R01900, EC 4.2.1.3). Catalysed by aconitate hydratase 2 / 2-methylisocitrate dehydratase: acnB; aconitate hydratase A / 2-methylisocitrate dehydratase: acnA.
4. Isocitrate <=> Glyoxylate. Isocitrate <=> Succinate + Glyoxylate (R00479, EC 4.1.3.1). Catalysed by isocitrate/methylisocitrate lyase: aceA (FQS62_001080).
5. Acetyl-CoA + Glyoxylate <=> (S)-Malate. (S)-Malate + CoA <=> Acetyl-CoA + H2O + Glyoxylate (R00472, EC 2.3.3.9). Catalysed by malate synthase: aceB (FQS62_001075).
6. (S)-Malate <=> Oxaloacetate. (S)-Malate + NAD+ <=> Oxaloacetate + NADH + H+ (R00342, EC 1.1.1.37). Catalysed by malate dehydrogenase: FQS62_004210.

Threonine biosynthesis, aspartate => homoserine => threonine (module M00018, complete in this genome)
1. L-Aspartate <=> 4-Phospho-L-aspartate. ATP + L-Aspartate <=> ADP + 4-Phospho-L-aspartate (R00480, EC 2.7.2.4). Catalysed by bifunctional aspartokinase / homoserine dehydrogenase 1: thrA (FQS62_009910); bifunctional diaminopimelate decarboxylase / aspartate kinase: FQS62_005460.
2. 4-Phospho-L-aspartate <=> L-Aspartate 4-semialdehyde. L-Aspartate 4-semialdehyde + Orthophosphate + NADP+ <=> 4-Phospho-L-aspartate + NADPH + H+ (R02291, EC 1.2.1.11). Catalysed by aspartate-semialdehyde dehydrogenase: FQS62_015925.
3. L-Aspartate 4-semialdehyde <=> L-Homoserine. L-Homoserine + NAD+ <=> L-Aspartate 4-semialdehyde + NADH + H+ (R01773, EC 1.1.1.3). Catalysed by homoserine dehydrogenase: FQS62_016885; bifunctional aspartokinase / homoserine dehydrogenase 1: thrA. Alternatively: L-Homoserine + NADP+ <=> L-Aspartate 4-semialdehyde + NADPH + H+ (R01775, EC 1.1.1.3). Catalysed by homoserine dehydrogenase: FQS62_016885; bifunctional aspartokinase / homoserine dehydrogenase 1: thrA.
4. L-Homoserine <=> O-Phospho-L-homoserine. ATP + L-Homoserine <=> ADP + O-Phospho-L-homoserine (R01771, EC 2.7.1.39). Catalysed by homoserine kinase: FQS62_009915.
5. O-Phospho-L-homoserine <=> L-Threonine. O-Phospho-L-homoserine + H2O <=> L-Threonine + Orthophosphate (R01466, EC 4.2.3.1). Catalysed by threonine synthase: thrC (FQS62_009920).

Pantothenate biosynthesis, valine/L-aspartate => pantothenate (module M00119, complete in this genome)
1. L-Valine <=> 3-Methyl-2-oxobutanoic acid. L-Valine + 2-Oxoglutarate <=> 3-Methyl-2-oxobutanoic acid + L-Glutamate (R01214, EC 2.6.1.42). Catalysed by branched-chain amino acid aminotransferase: FQS62_003840.
2. 3-Methyl-2-oxobutanoic acid <=> 2-Dehydropantoate. 5,10-Methylenetetrahydrofolate + 3-Methyl-2-oxobutanoic acid + H2O <=> Tetrahydrofolate + 2-Dehydropantoate (R01226, EC 2.1.2.11). Catalysed by 3-methyl-2-oxobutanoate hydroxymethyltransferase: panB (FQS62_008570).
3. 2-Dehydropantoate <=> (R)-Pantoate. (R)-Pantoate + NADP+ <=> 2-Dehydropantoate + NADPH + H+ (R02472, EC 1.1.1.169). Catalysed by 2-dehydropantoate 2-reductase: panE (FQS62_021370).
4. New starting compound: L-Aspartate <=> beta-Alanine. L-Aspartate <=> beta-Alanine + CO2 (R00489, EC 4.1.1.11). Catalysed by aspartate 1-decarboxylase: FQS62_008585.
5. (R)-Pantoate + beta-Alanine <=> Pantothenate. ATP + (R)-Pantoate + beta-Alanine <=> AMP + Diphosphate + Pantothenate (R02473, EC 6.3.2.1). Catalysed by pantoate--beta-alanine ligase: panC (FQS62_008575).

Leucine biosynthesis, 2-oxoisovalerate => 2-oxoisocaproate (module M00432, complete in this genome)
1. 3-Methyl-2-oxobutanoic acid + Acetyl-CoA <=> alpha-Isopropylmalate. alpha-Isopropylmalate + CoA <=> Acetyl-CoA + 3-Methyl-2-oxobutanoic acid + H2O (R01213, EC 2.3.3.13). Catalysed by 2-isopropylmalate synthase: FQS62_018420.
2. alpha-Isopropylmalate <=> (2R,3S)-3-Isopropylmalate. alpha-Isopropylmalate <=> 2-Isopropylmaleate + H2O (R03968, EC 4.2.1.33). Catalysed by 3-isopropylmalate/(R)-2-methylmalate dehydratase large subunit: leuC (FQS62_018430); 3-isopropylmalate/(R)-2-methylmalate dehydratase small subunit: leuD (FQS62_018435). Then: (2R,3S)-3-Isopropylmalate <=> 2-Isopropylmaleate + H2O (R04001, EC 4.2.1.33). Catalysed by 3-isopropylmalate/(R)-2-methylmalate dehydratase large subunit: leuC; 3-isopropylmalate/(R)-2-methylmalate dehydratase small subunit: leuD.
3. (2R,3S)-3-Isopropylmalate => 4-Methyl-2-oxopentanoate. (2R,3S)-3-Isopropylmalate + NAD+ <=> (2S)-2-Isopropyl-3-oxosuccinate + NADH + H+ (R04426, EC 1.1.1.85). Catalysed by 3-isopropylmalate dehydrogenase: leuB (FQS62_018440). Then: 4-Methyl-2-oxopentanoate + CO2 <=> (2S)-2-Isopropyl-3-oxosuccinate (R01652). Non-enzymatic.

dTDP-L-Rha biosynthesis, Glc-1P => dTDP-L-Rha (module M00793, complete in this genome)
1. D-Glucose 1-phosphate <=> dTDP-glucose. dTTP + D-Glucose 1-phosphate <=> Diphosphate + dTDP-glucose (R02328, EC 2.7.7.24). Catalysed by glucose-1-phosphate thymidylyltransferase: rfbA (FQS62_002815).
2. dTDP-glucose <=> dTDP-4-oxo-6-deoxy-D-glucose. dTDP-glucose <=> dTDP-4-oxo-6-deoxy-D-glucose + H2O (R06513, EC 4.2.1.46). Catalysed by dTDP-glucose 4,6-dehydratase: rfbB (FQS62_002810).
3. dTDP-4-oxo-6-deoxy-D-glucose <=> dTDP-4-dehydro-beta-L-rhamnose (R06514, EC 5.1.3.13). Catalysed by dTDP-4-dehydrorhamnose 3,5-epimerase: rfbC (FQS62_002820).
4. dTDP-4-dehydro-beta-L-rhamnose <=> dTDP-L-rhamnose. dTDP-L-rhamnose + NADP+ <=> dTDP-4-dehydro-beta-L-rhamnose + NADPH + H+ (R02777, EC 1.1.1.133). Catalysed by dTDP-4-dehydrorhamnose reductase: rfbD (FQS62_002825).

Phenylalanine biosynthesis, chorismate => phenylpyruvate => phenylalanine (module M00024, complete in this genome)
1. Chorismate <=> Prephenate (R01715, EC 5.4.99.5). Catalysed by chorismate mutase / prephenate dehydratase: pheA (FQS62_014330).
2. Prephenate <=> Phenylpyruvate. Prephenate <=> Phenylpyruvate + H2O + CO2 (R01373, EC 4.2.1.51). Catalysed by chorismate mutase / prephenate dehydratase: pheA.
3. Phenylpyruvate <=> L-Phenylalanine. L-Phenylalanine + 2-Oxoglutarate <=> Phenylpyruvate + L-Glutamate (R00694, EC 2.6.1.57, 2.6.1.9). Catalysed by histidinol-phosphate aminotransferase: hisC, FQS62_014530; aromatic-amino-acid transaminase: FQS62_000310.

Valine/isoleucine biosynthesis, pyruvate => valine / 2-oxobutanoate => isoleucine (module M00019, partly present)
1. Pyruvate <=> (S)-2-Acetolactate. (S)-2-Acetolactate + CO2 <=> 2 Pyruvate (R00226, EC 2.2.1.6). Catalysed by acetolactate synthase I/II/III large subunit: FQS62_010285, ilvG (FQS62_018405); acetolactate synthase II small subunit: FQS62_018410.
2. (S)-2-Acetolactate <=> 3-Hydroxy-3-methyl-2-oxobutanoic acid (R05071, EC 1.1.1.86). Catalysed by ketol-acid reductoisomerase: ilvC (FQS62_018400).
3. 3-Hydroxy-3-methyl-2-oxobutanoic acid <=> (R)-2,3-Dihydroxy-3-methylbutanoate. (R)-2,3-Dihydroxy-3-methylbutanoate + NADP+ <=> 3-Hydroxy-3-methyl-2-oxobutanoic acid + NADPH + H+ (R04440, EC 1.1.1.86). Catalysed by ketol-acid reductoisomerase: ilvC.
Alternative to steps 2-3: (S)-2-Acetolactate => (R)-2,3-Dihydroxy-3-methylbutanoate. (R)-2,3-Dihydroxy-3-methylbutanoate + NADP+ <=> (S)-2-Acetolactate + NADPH + H+ (R04439, EC 1.1.1.86). Catalysed by ketol-acid reductoisomerase: ilvC.
4. (R)-2,3-Dihydroxy-3-methylbutanoate <=> 3-Methyl-2-oxobutanoic acid. Reaction R04441. No gene is listed for this step.
5. 3-Methyl-2-oxobutanoic acid <=> L-Valine. Reaction R01214 (FQS62_003840), as in step 1 of module M00119.
6. New starting compound: 2-Oxobutanoate <=> (S)-2-Aceto-2-hydroxybutanoate. Pyruvate + 2-Oxobutanoate <=> (S)-2-Aceto-2-hydroxybutanoate + CO2 (R08648, EC 2.2.1.6). Catalysed by acetolactate synthase I/II/III large subunit: FQS62_010285, ilvG; acetolactate synthase II small subunit: FQS62_018410.
7. (S)-2-Aceto-2-hydroxybutanoate <=> (R)-3-Hydroxy-3-methyl-2-oxopentanoate (R05069, EC 1.1.1.86). Catalysed by ketol-acid reductoisomerase: ilvC.
8. (R)-3-Hydroxy-3-methyl-2-oxopentanoate <=> (R)-2,3-Dihydroxy-3-methylpentanoate. (R)-2,3-Dihydroxy-3-methylpentanoate + NADP+ <=> (R)-3-Hydroxy-3-methyl-2-oxopentanoate + NADPH + H+ (R05068, EC 1.1.1.86). Catalysed by ketol-acid reductoisomerase: ilvC.
9. (R)-2,3-Dihydroxy-3-methylpentanoate <=> (S)-3-Methyl-2-oxopentanoic acid. Reaction R05070. No gene is listed for this step.
10. (S)-3-Methyl-2-oxopentanoic acid <=> L-Isoleucine. L-Isoleucine + 2-Oxoglutarate <=> (S)-3-Methyl-2-oxopentanoic acid + L-Glutamate (R02199, EC 2.6.1.42). Catalysed by branched-chain amino acid aminotransferase: FQS62_003840.

C5 isoprenoid biosynthesis, non-mevalonate pathway (module M00096, partly present)
1. D-Glyceraldehyde 3-phosphate + Pyruvate <=> 1-Deoxy-D-xylulose 5-phosphate. Pyruvate + D-Glyceraldehyde 3-phosphate <=> 1-Deoxy-D-xylulose 5-phosphate + CO2 (R05636, EC 2.2.1.7). Catalysed by 1-deoxy-D-xylulose-5-phosphate synthase: dxs (FQS62_015540).
2. 1-Deoxy-D-xylulose 5-phosphate <=> 2-C-Methyl-D-erythritol 4-phosphate. 2-C-Methyl-D-erythritol 4-phosphate + NADP+ <=> 1-Deoxy-D-xylulose 5-phosphate + NADPH + H+ (R05688, EC 1.1.1.267). Catalysed by 1-deoxy-D-xylulose-5-phosphate reductoisomerase: FQS62_007205.
3. 2-C-Methyl-D-erythritol 4-phosphate <=> 4-(Cytidine 5'-diphospho)-2-C-methyl-D-erythritol. 2-C-Methyl-D-erythritol 4-phosphate + CTP <=> 4-(Cytidine 5'-diphospho)-2-C-methyl-D-erythritol + Diphosphate (R05633, EC 2.7.7.60). Catalysed by 2-C-methyl-D-erythritol 4-phosphate cytidylyltransferase: ispD (FQS62_008245).
4. 4-(Cytidine 5'-diphospho)-2-C-methyl-D-erythritol <=> 2-Phospho-4-(cytidine 5'-diphospho)-2-C-methyl-D-erythritol. 4-(Cytidine 5'-diphospho)-2-C-methyl-D-erythritol + ATP <=> 2-Phospho-4-(cytidine 5'-diphospho)-2-C-methyl-D-erythritol + ADP (R05634, EC 2.7.1.148). Catalysed by 4-diphosphocytidyl-2-C-methyl-D-erythritol kinase: ispE (FQS62_003905).
5. 2-Phospho-4-(cytidine 5'-diphospho)-2-C-methyl-D-erythritol <=> 2-C-Methyl-D-erythritol 2,4-cyclodiphosphate. 2-Phospho-4-(cytidine 5'-diphospho)-2-C-methyl-D-erythritol <=> 2-C-Methyl-D-erythritol 2,4-cyclodiphosphate + CMP (R05637, EC 4.6.1.12). Catalysed by 2-C-methyl-D-erythritol 2,4-cyclodiphosphate synthase: ispF (FQS62_008250).
6. 2-C-Methyl-D-erythritol 2,4-cyclodiphosphate <=> 1-Hydroxy-2-methyl-2-butenyl 4-diphosphate. 2-C-Methyl-D-erythritol 2,4-cyclodiphosphate + 2 Reduced ferredoxin <=> 1-Hydroxy-2-methyl-2-butenyl 4-diphosphate + H2O + 2 Oxidized ferredoxin (R08689, EC 1.17.7.1). Catalysed by (E)-4-hydroxy-3-methylbut-2-enyl-diphosphate synthase: ispG (FQS62_008615). Alternatively: 1-Hydroxy-2-methyl-2-butenyl 4-diphosphate + H2O + Oxidized flavodoxin <=> 2-C-Methyl-D-erythritol 2,4-cyclodiphosphate + Reduced flavodoxin (R10859, EC 1.17.7.3). Catalysed by (E)-4-hydroxy-3-methylbut-2-enyl-diphosphate synthase: ispG.
7. 1-Hydroxy-2-methyl-2-butenyl 4-diphosphate <=> Isopentenyl diphosphate. 1-Hydroxy-2-methyl-2-butenyl 4-diphosphate + 2 Reduced ferredoxin + 2 H+ <=> Isopentenyl diphosphate + 2 Oxidized ferredoxin + H2O (R05884, EC 1.17.7.4). Catalysed by 4-hydroxy-3-methylbut-2-en-1-yl diphosphate reductase: ispH (FQS62_006020).
8. Isopentenyl diphosphate <=> Dimethylallyl diphosphate. Reaction R01123. No gene is listed for this step.

Lysine biosynthesis, DAP aminotransferase pathway, aspartate => lysine (module M00527, partly present)
1. L-Aspartate <=> 4-Phospho-L-aspartate. Reaction R00480 (thrA, FQS62_005460), as in step 1 of module M00018.
2. 4-Phospho-L-aspartate <=> L-Aspartate 4-semialdehyde. Reaction R02291 (FQS62_015925), as in step 2 of module M00018.
3. L-Aspartate 4-semialdehyde <=> (2S,4S)-4-Hydroxy-2,3,4,5-tetrahydrodipicolinate. L-Aspartate 4-semialdehyde + Pyruvate <=> (2S,4S)-4-Hydroxy-2,3,4,5-tetrahydrodipicolinate + H2O (R10147, EC 4.3.3.7). Catalysed by 4-hydroxy-tetrahydrodipicolinate synthase: dapA (FQS62_008535).
4. (2S,4S)-4-Hydroxy-2,3,4,5-tetrahydrodipicolinate <=> 2,3,4,5-Tetrahydrodipicolinate. 2,3,4,5-Tetrahydrodipicolinate + NAD+ + H2O <=> (2S,4S)-4-Hydroxy-2,3,4,5-tetrahydrodipicolinate + NADH + H+ (R04198, EC 1.17.1.8). Catalysed by 4-hydroxy-tetrahydrodipicolinate reductase: dapB (FQS62_010215). Alternatively: 2,3,4,5-Tetrahydrodipicolinate + NADP+ + H2O <=> (2S,4S)-4-Hydroxy-2,3,4,5-tetrahydrodipicolinate + NADPH + H+ (R04199, EC 1.17.1.8). Catalysed by 4-hydroxy-tetrahydrodipicolinate reductase: dapB.
5. 2,3,4,5-Tetrahydrodipicolinate <=> LL-2,6-Diaminoheptanedioate. Reaction R07613. No gene is listed for this step.
6. LL-2,6-Diaminoheptanedioate <=> meso-2,6-Diaminoheptanedioate. Reaction R02735. No gene is listed for this step.
7. meso-2,6-Diaminoheptanedioate <=> L-Lysine. meso-2,6-Diaminoheptanedioate <=> L-Lysine + CO2 (R00451, EC 4.1.1.20). Catalysed by bifunctional diaminopimelate decarboxylase / aspartate kinase: FQS62_005460.

Ubiquinone biosynthesis, prokaryotes, chorismate (+ polyprenyl-PP) => ubiquinol (module M00117, partly present)
1. Chorismate <=> 4-Hydroxybenzoate. Reaction R01302. No gene is listed for this step.
2. 4-Hydroxybenzoate + all-trans-Polyprenyl diphosphate <=> 4-Hydroxy-3-polyprenylbenzoate. all-trans-Polyprenyl diphosphate + 4-Hydroxybenzoate <=> 4-Hydroxy-3-polyprenylbenzoate + Diphosphate (R05000, EC 2.5.1.39). Catalysed by 4-hydroxybenzoate polyprenyltransferase: ubiA (FQS62_020840).
3. 4-Hydroxy-3-polyprenylbenzoate <=> 2-Polyprenylphenol. Reaction R04985. No gene is listed for this step.
4. 2-Polyprenylphenol <=> 2-Polyprenyl-6-hydroxyphenol. Reaction R08768. No gene is listed for this step.
5. 2-Polyprenyl-6-hydroxyphenol <=> 2-Polyprenyl-6-methoxyphenol. 2-Polyprenyl-6-hydroxyphenol + S-Adenosyl-L-methionine <=> 2-Polyprenyl-6-methoxyphenol + S-Adenosyl-L-homocysteine (R08769, EC 2.1.1.222). Catalysed by 2-polyprenyl-6-hydroxyphenyl methylase / 3-demethylubiquinone-9 3-methyltransferase: ubiG (FQS62_015330).
6. 2-Polyprenyl-6-methoxyphenol <=> 2-Methoxy-6-all-trans-polyprenyl-1,4-benzoquinol. 2-Polyprenyl-6-methoxyphenol + Oxygen <=> 2-Methoxy-6-all-trans-polyprenyl-1,4-benzoquinol + H2O (R12658, EC 1.14.13.-). Catalysed by 2-octaprenyl-6-methoxyphenol hydroxylase: ubiH (FQS62_003680).
7. 2-Methoxy-6-all-trans-polyprenyl-1,4-benzoquinol <=> 5-Methoxy-2-methyl-3-(all-trans-polyprenyl)benzene-1,4-diol. S-Adenosyl-L-methionine + 2-Methoxy-6-all-trans-polyprenyl-1,4-benzoquinol <=> S-Adenosyl-L-homocysteine + 5-Methoxy-2-methyl-3-(all-trans-polyprenyl)benzene-1,4-diol (R09737, EC 2.1.1.201). Catalysed by demethylmenaquinone methyltransferase / 2-methoxy-6-polyprenyl-1,4-benzoquinol methylase: ubiE (FQS62_019110).
8. 5-Methoxy-2-methyl-3-(all-trans-polyprenyl)benzene-1,4-diol <=> 3-Demethylubiquinol. 5-Methoxy-2-methyl-3-(all-trans-polyprenyl)benzene-1,4-diol + Reduced acceptor + Oxygen <=> 3-Demethylubiquinol + Acceptor + H2O (R12067, EC 1.14.99.60). Catalysed by 3-demethoxyubiquinol 3-hydroxylase: FQS62_003685; 3-demethoxyubiquinol 3-hydroxylase: coq7 (FQS62_020305).
9. 3-Demethylubiquinol <=> Ubiquinol. S-Adenosyl-L-methionine + 3-Demethylubiquinol <=> S-Adenosyl-L-homocysteine + Ubiquinol (R12657, EC 2.1.1.64). Catalysed by 2-polyprenyl-6-hydroxyphenyl methylase / 3-demethylubiquinone-9 3-methyltransferase: ubiG.

Trehalose biosynthesis, D-glucose-1P => trehalose (module M00565, partly present)
1. D-Glucose 1-phosphate <=> ADP-glucose. Reaction R00948. No gene is listed for this step.
2. ADP-glucose <=> Amylose. ADP-glucose + Amylose <=> ADP + Amylose (R02421, EC 2.4.1.21). Catalysed by starch synthase: glgA (FQS62_013050).
3. Amylose <=> Starch. Reaction R02110. No gene is listed for this step.
4. Starch <=> Maltodextrin. Starch + n H2O <=> (n+1) Maltodextrin (R11261, EC 3.2.1.68). Catalysed by isoamylase: glgX (FQS62_013020).
5. Maltodextrin <=> 1-alpha-D-[(1->4)-alpha-D-Glucosyl](n-1)-alpha-D-glucopyranoside (R01824, EC 5.4.99.15). Catalysed by (1->4)-alpha-D-glucan 1-alpha-D-glucosylmutase: treY (FQS62_013030).
6. 1-alpha-D-[(1->4)-alpha-D-Glucosyl](n-1)-alpha-D-glucopyranoside <=> alpha,alpha-Trehalose. 1-alpha-D-[(1->4)-alpha-D-Glucosyl](n-1)-alpha-D-glucopyranoside + H2O <=> alpha,alpha-Trehalose + Maltodextrin (R11256, EC 3.2.1.141). Catalysed by maltooligosyltrehalose trehalohydrolase: treZ (FQS62_013040).

Ornithine-ammonia cycle (module M00978, partly present)
1. Ammonia <=> L-Glutamine. ATP + L-Glutamate + Ammonia <=> ADP + Orthophosphate + L-Glutamine (R00253, EC 6.3.1.2). Catalysed by glutamine synthetase: glnA (FQS62_000705), FQS62_007615.
2. L-Glutamine <=> Carbamoyl phosphate. 2 ATP + L-Glutamine + HCO3- + H2O <=> 2 ADP + Orthophosphate + L-Glutamate + Carbamoyl phosphate (R00575, EC 6.3.5.5). Catalysed by carbamoyl-phosphate synthase large subunit: carB (FQS62_010225); carbamoyl-phosphate synthase small subunit: carA (FQS62_010220).
3. Carbamoyl phosphate <=> L-Citrulline. Reaction R01398. No gene is listed for this step.
4. L-Citrulline <=> N-(L-Arginino)succinate. ATP + L-Citrulline + L-Aspartate <=> AMP + Diphosphate + N-(L-Arginino)succinate (R01954, EC 6.3.4.5). Catalysed by argininosuccinate synthase: FQS62_015270.
5. N-(L-Arginino)succinate <=> L-Arginine. N-(L-Arginino)succinate <=> Fumarate + L-Arginine (R01086, EC 4.3.2.1). Catalysed by argininosuccinate lyase: argH (FQS62_015245).
6. L-Arginine <=> CO2 + Ammonia. Reaction R13308. No gene is listed for this step.

C10-C20 isoprenoid biosynthesis, bacteria (module M00364, partly present)
1. Dimethylallyl diphosphate + Isopentenyl diphosphate <=> Geranyl diphosphate. Dimethylallyl diphosphate + Isopentenyl diphosphate <=> Diphosphate + Geranyl diphosphate (R01658, EC 2.5.1.1). Catalysed by farnesyl diphosphate synthase: FQS62_016120.
2. Geranyl diphosphate + Isopentenyl diphosphate <=> trans,trans-Farnesyl diphosphate. Geranyl diphosphate + Isopentenyl diphosphate <=> Diphosphate + trans,trans-Farnesyl diphosphate (R02003, EC 2.5.1.10). Catalysed by farnesyl diphosphate synthase: FQS62_016120.
3. trans,trans-Farnesyl diphosphate + Isopentenyl diphosphate <=> Geranylgeranyl diphosphate. Reaction R02061. No gene is listed for this step.

Further reactions
3-Oxo-OPC8-CoA <=> OPC6-CoA. OPC6-CoA + Acetyl-CoA <=> CoA + 3-Oxo-OPC8-CoA (R07891, EC 2.3.1.16). Catalysed by acetyl-CoA acyltransferase: FQS62_009350.
3-Oxo-OPC6-CoA <=> OPC4-CoA. OPC4-CoA + Acetyl-CoA <=> CoA + 3-Oxo-OPC6-CoA (R07895, EC 2.3.1.16). Catalysed by acetyl-CoA acyltransferase: FQS62_009350.
3-Oxo-OPC4-CoA <=> (+)-7-Isojasmonic acid CoA. (+)-7-Isojasmonic acid CoA + Acetyl-CoA <=> CoA + 3-Oxo-OPC4-CoA (R07899, EC 2.3.1.16). Catalysed by acetyl-CoA acyltransferase: FQS62_009350.
Acetyl-CoA <=> Acetoacetyl-CoA. 2 Acetyl-CoA <=> CoA + Acetoacetyl-CoA (R00238, EC 2.3.1.16, 2.3.1.9). Catalysed by acetyl-CoA C-acetyltransferase: FQS62_000765, FQS62_016425; acetyl-CoA acyltransferase: FQS62_009350.
Chorismate <=> Isochorismate (R01717, EC 5.4.4.2). Catalysed by isochorismate synthase: FQS62_013265.
1,4-Dihydroxy-2-naphthoyl-CoA <=> 1,4-Dihydroxy-2-naphthoate. 1,4-Dihydroxy-2-naphthoyl-CoA + H2O <=> 1,4-Dihydroxy-2-naphthoate + CoA (R07262, EC 3.1.2.28). Catalysed by 1,4-dihydroxy-2-naphthoyl-CoA hydrolase: FQS62_000670.
2-Phosphoglycolate <=> Glycolate. 2-Phosphoglycolate + H2O <=> Glycolate + Orthophosphate (R01334, EC 3.1.3.18). Catalysed by phosphoglycolate phosphatase: gph (FQS62_002520), FQS62_017820.
Hydrogen peroxide <=> Oxygen. 2 Hydrogen peroxide <=> Oxygen + 2 H2O (R00009, EC 1.11.1.6). Catalysed by catalase: FQS62_001485, FQS62_006245, FQS62_016665.
Glycine <=> L-Serine. 5,10-Methylenetetrahydrofolate + Glycine + H2O <=> Tetrahydrofolate + L-Serine (R00945, EC 2.1.2.1). Catalysed by glycine hydroxymethyltransferase: FQS62_003125.
Hydroxypyruvate <=> D-Glycerate. D-Glycerate + NAD+ <=> Hydroxypyruvate + NADH + H+ (R01388, EC 1.1.1.81). Catalysed by glyoxylate/hydroxypyruvate/2-ketogluconate reductase: FQS62_015930.
Hydroxypyruvate <=> D-Glycerate. D-Glycerate + NADP+ <=> Hydroxypyruvate + NADPH + H+ (R01392, EC 1.1.1.79, 1.1.1.81). Catalysed by glyoxylate/hydroxypyruvate/2-ketogluconate reductase: FQS62_015930.
D-Glycerate <=> 3-Phospho-D-glycerate. ATP + D-Glycerate <=> ADP + 3-Phospho-D-glycerate (R01514, EC 2.7.1.31). Catalysed by D-glycerate 3-kinase: FQS62_016810.
Glycine <=> Ammonia. Glycine + Tetrahydrofolate + NAD+ <=> 5,10-Methylenetetrahydrofolate + Ammonia + CO2 + NADH + H+ (R01221, EC 1.4.1.27). Catalysed by glycine cleavage system P protein (glycine dehydrogenase): gcvP (FQS62_016645); dihydrolipoyl dehydrogenase: lpdA (FQS62_014770), lpdA (FQS62_019420); glycine cleavage system T protein (aminomethyltransferase): gcvT (FQS62_017010); glycine cleavage system H protein: gcvH (FQS62_017005).
Demethylmenaquinol <=> Menaquinol. Demethylmenaquinol + S-Adenosyl-L-methionine <=> Menaquinol + S-Adenosyl-L-homocysteine (R09736, EC 2.1.1.163). Catalysed by demethylmenaquinone methyltransferase / 2-methoxy-6-polyprenyl-1,4-benzoquinol methylase: ubiE.
D-Fructose 6-phosphate <=> D-Mannose 6-phosphate. D-Mannose 6-phosphate <=> D-Fructose 6-phosphate (R00772, EC 5.3.1.8). Catalysed by mannose-1-phosphate guanylyltransferase / mannose-6-phosphate isomerase: FQS62_002835.
D-Mannose 6-phosphate <=> D-Mannose 1-phosphate (R01818, EC 5.4.2.8). Catalysed by phosphomannomutase / phosphoglucomutase: FQS62_001615, FQS62_002840.
D-Mannose 1-phosphate <=> GDP-mannose. GTP + D-Mannose 1-phosphate <=> Diphosphate + GDP-mannose (R00885, EC 2.7.7.13). Catalysed by mannose-1-phosphate guanylyltransferase / mannose-6-phosphate isomerase: FQS62_002835.
L-Galactose <=> L-Galactono-1,4-lactone. L-Galactose + NAD+ <=> L-Galactono-1,4-lactone + NADH + H+ (R07675, EC 1.1.1.122). Catalysed by D-threo-aldose 1-dehydrogenase: FQS62_008060.
Uroporphyrinogen III <=> Precorrin 2. 2 S-Adenosyl-L-methionine + Uroporphyrinogen III <=> 2 S-Adenosyl-L-homocysteine + Precorrin 2 (R03194, EC 2.1.1.107). Catalysed by uroporphyrin-III C-methyltransferase: FQS62_000775.
Anthraniloyl-CoA <=> 2-Methylquinolin-4-ol. Anthraniloyl-CoA + 2 Malonyl-CoA <=> 2-Methylquinolin-4-ol + 3 CO2 + 3 CoA (R12049, EC 2.3.1.-). Catalysed by acyl carrier protein: acpP (FQS62_004695), FQS62_021555, FQS62_021560.
Indoleglycerol phosphate <=> Indole. Indoleglycerol phosphate <=> Indole + D-Glyceraldehyde 3-phosphate (R02340, EC 4.2.1.20). Catalysed by tryptophan synthase alpha chain: trpA; tryptophan synthase beta chain: trpB.
L-Methionine <=> S-Adenosyl-L-methionine. Orthophosphate + Diphosphate + S-Adenosyl-L-methionine <=> ATP + L-Methionine + H2O (R00177, EC 2.5.1.6). Catalysed by S-adenosylmethionine synthetase: metK (FQS62_003480).
Prephenate <=> L-Arogenate. Oxaloacetate + L-Arogenate <=> L-Aspartate + Prephenate (R01731, EC 2.6.1.57). Catalysed by aromatic-amino-acid transaminase: FQS62_000310.
L-Arogenate <=> L-Phenylalanine. L-Arogenate <=> L-Phenylalanine + H2O + CO2 (R00691, EC 4.2.1.51). Catalysed by chorismate mutase / prephenate dehydratase: pheA.
O-Acetyl-L-serine + Hydrogen sulfide <=> L-Cysteine. O-Acetyl-L-serine + Hydrogen sulfide <=> L-Cysteine + Acetate (R00897, EC 2.5.1.47). Catalysed by cysteine synthase: cysK (FQS62_017795).
L-Glutamate + L-Cysteine => gamma-L-Glutamyl-L-cysteine. ATP + L-Glutamate + L-Cysteine <=> ADP + Orthophosphate + gamma-L-Glutamyl-L-cysteine (R00894, EC 6.3.2.2). Catalysed by glutamate---cysteine ligase: FQS62_018765.
L-Histidine => Hercynine. L-Histidine + 3 S-Adenosyl-L-methionine + H+ <=> Hercynine + 3 S-Adenosyl-L-homocysteine (R01169, EC 2.1.1.44). Catalysed by L-histidine Nalpha-methyltransferase: egtD (FQS62_021995).
trans,trans-Farnesyl diphosphate <=> di-trans,poly-cis-Undecaprenyl diphosphate. trans,trans-Farnesyl diphosphate + 8 Isopentenyl diphosphate <=> di-trans,poly-cis-Undecaprenyl diphosphate + 8 Diphosphate (R06447, EC 2.5.1.31). Catalysed by undecaprenyl diphosphate synthase: uppS (FQS62_007215).
trans,trans-Farnesyl diphosphate <=> all-trans-Octaprenyl diphosphate. trans,trans-Farnesyl diphosphate + 5 Isopentenyl diphosphate <=> all-trans-Octaprenyl diphosphate + 5 Diphosphate (R09248, EC 2.5.1.90). Catalysed by octaprenyl-diphosphate synthase: FQS62_005490.
Acyl-carrier protein + Malonyl-CoA <=> Malonyl-[acyl-carrier protein]. Malonyl-CoA + Acyl-carrier protein <=> CoA + Malonyl-[acyl-carrier protein] (R01626, EC 2.3.1.39). Catalysed by [acyl-carrier-protein] S-malonyltransferase: fabD (FQS62_004685), mdcH (FQS62_005760).
Acetyl-CoA <=> Malonyl-CoA. ATP + Acetyl-CoA + HCO3- <=> ADP + Orthophosphate + Malonyl-CoA (R00742, EC 6.4.1.2). Catalysed by acetyl-CoA carboxylase, biotin carboxylase subunit: accC (FQS62_020000); acetyl-CoA carboxylase carboxyl transferase subunit alpha: FQS62_007155; acetyl-CoA carboxylase carboxyl transferase subunit beta: accD (FQS62_015850); acetyl-CoA carboxylase biotin carboxyl carrier protein: accB (FQS62_019995).
Acetate <=> Acetyl-CoA. ATP + Acetate + CoA <=> AMP + Diphosphate + Acetyl-CoA (R00235, EC 6.2.1.1). Catalysed by acetyl-CoA synthetase: acs (FQS62_021830).
